224914.11 (emmamglass/ProbioticsAndWomensHealth): Methane metabolism
Organism: Brucella melitensis bv. 1 str. 16M
8 reactions and 10 genes.
The model file names no subsystems; reactions are grouped by the subsystem or pathway that their identifiers have in BiGG, VMH, KEGG or MetaCyc, so a group may be only a fragment of its pathway.
The model names genes by KEGG entries, such as bme:BMEII0423. These are probably homologs, not this organism's own genes.

reaction | equation | compartment | EC | gene rule | PMID
Fructose-Bisphosphate Aldolase, Putative | Glycerone-phosphate + Glyceraldehyde3-phosphate ⇌ D-fructose-1,6-bisphosphate | cytosol | 4.1.2.13 | bme:BMEII0423 | -
Fructose-1,6-Bisphosphatase, Putative / D-Fructose-1,6-Bisphosphate 1-Phosphohydrolase, Putative / Fbpase, Putative | H2O + D-fructose-1,6-bisphosphate ⇌ Phosphate + D-fructose-6-phosphate | cytosol | 3.1.3.11 | bme:BMEI0726 or bme:BMEII0422 | -
carbon-monoxide,water:ferredoxin oxidoreductase | CO2 + 3 H+ + Reducedferredoxin ⇌ CO + H2O + Oxidizedferredoxin | cytosol | 1.2.7.4 | mig:Metig_1379 | -
5,10-methylenetetrahydromethanopterin:glycine hydroxymethyltransferase | H4MPT + L-Serine ⇌ 5,10-Methylenetetrahydromethanopterin + H2O + Glycine | cytosol | 2.1.2.-, 2.1.2.1 | bme:BMEI1191 or bme:BMEI1192 | -
RXN-2962 | S-(Hydroxymethyl)glutathione + NAD ⇌ NADH + H+ + S-Formylglutathione | cytosol | 1.-.-.-, 1.1.1.284 | bme:BMEI1819 | -
S-FORMYLGLUTATHIONE-HYDROLASE-RXN | S-Formylglutathione + H2O ⇌ GSH + Formate + H+ | cytosol | 3.1.2.12 | bmel:DK63_1666 | -
Formate dehydrogenase (NADP+) | NADP + Formate → NADPH + CO2 | cytosol | 1.17.1.10, 1.2.1.43 | gbm:Gbem_0660 | -
rxn07849 | Formylmethanofuran + H2O ⇌ Methanofuran + Formate | cytosol | 1.2.99.5 | dvl:Dvul_2793 | -